One subsystem of AGORA2 Salmonella enterica subsp enterica serovar Newport str CVM 35202, a genome-scale metabolic model of Salmonella enterica subsp enterica serovar Newport str CVM 35202, version 2.01: 28 reactions and 59 genes.

1. alpha-D-mannosyl-3-phosphoglycerate phosphohydrolase
   2-(alpha-D-Mannosyl)-3-phosphoglycerate + H2O <=> H+ + 2(alpha-D-Mannosyl)-D-glycerate + phosphate  (cytosol)
   Genes: WP_001748281.1

2. ATP:erythritol 4-phosphotransferase
   ATP + Erythritol <=> ADP + D-Erythritol 4-phosphate  (cytosol)
   Genes: SEEN202_RS26075 or WP_000136809.1

3. Fructose-2, 6-Bisphosphate 2-Phosphatase, EC 3.1.3.46
   beta-D-fructofuranose 2,6-bisphosphate(4-) + H2O => D-Fructose 6-phosphate + phosphate  (cytosol)
   Genes: SEEN202_RS38490 or SEEN202_RS46915 or SEEN202_RS26170

4. ADP:D-fructose-6-phosphate 1-phosphotransferase
   ADP + D-Fructose 6-phosphate <=> AMP + D-Fructose 1,6-bisphosphate + H+  (cytosol)
   Genes: WP_000350272.1 or SEEN202_RS43595 or SEEN202_RS43495 or WP_000844728.1 or WP_001520529.1

5. mannitol-1-phosphate 5-dehydrogenase, EC 1.1.1.17
   D-Mannitol 1-phosphate + NAD+ <=> D-Fructose 6-phosphate + H+ + NADH  (cytosol)
   Genes: (SEEN202_RS45900 or WP_026036968.1) or (SEEN202_RS45900 or WP_026036968.1)

6. Mannose-6-Phosphate Isomerase, EC 5.3.1.8
   D-Mannose 6-phosphate <=> D-Fructose 6-phosphate  (cytosol)
   Genes: SEEN202_RS31065 or SEEN202_RS40130 or SEEN202_RS40245 or WP_001170618.1 or SEEN202_RS26000

7. sorbitol-6-phosphate dehydrogenase, EC 1.1.1.140
   NAD+ + D-Sorbitol 6-phosphate <=> D-Fructose 6-phosphate + H+ + NADH  (cytosol)
   Genes: SEEN202_RS26360 or SEEN202_RS26360

8. L-fucose isomerase, EC 5.3.1.25
   L-fucose <=> L-fuculose  (cytosol)
   Genes: WP_000724126.1 or SEEN202_RS29460

9. L-fuculokinase, EC 2.7.1.51
   ATP + L-fuculose => ADP + L-Fuculose 1-phosphate + H+  (cytosol)
   Genes: SEEN202_RS29465 or WP_000806780.1

10. L-fuculose 1-phosphate aldolase, EC 4.1.2.17
   L-Fuculose 1-phosphate <=> Dihydroxyacetone phosphate + (S)-lactaldehyde  (cytosol)
   Genes: SEEN202_RS29450 or SEEN202_RS33225

11. D-Fructose 1-Phosphate D-Glyceraldehyde-3-Phosphate-Lyase, EC 4.1.2.13
   D-Fructose 1-phosphate <=> Dihydroxyacetone phosphate + D-Glyceraldehyde  (cytosol)
   Genes: SEEN202_RS29925

12. Rhamnulose-1-phosphate aldolase, EC 4.1.2.19
   L-Rhamnulose 1-phosphate <=> Dihydroxyacetone phosphate + (S)-lactaldehyde  (cytosol)
   Genes: SEEN202_RS25870 or WP_001179700.1

13. Triokinase, EC 2.7.1.28
   ATP + D-Glyceraldehyde => ADP + Glyceraldehyde 3-phosphate + H+  (cytosol)
   Genes: WP_000706377.1 or WP_000706323.1 or WP_000706493.1 or SEEN202_RS47065 or SEEN202_RS29380 or SEEN202_RS44125

14. Fucokinase, EC 2.7.1.52
   ATP + L-fucose => ADP + L-Fucose 1-phosphate + H+  (cytosol)
   Genes: SEEN202_RS39620 or WP_001520582.1 or WP_000091249.1

15. Mannose-1-Phosphate Guanylyltransferase (GDP), EC 2.7.7.22
   GDP + H+ + D-Mannose 1-phosphate => GDP-alpha-D-mannose(2-) + phosphate  (cytosol)
   Genes: (SEEN202_RS40130 or SEEN202_RS40245) or (SEEN202_RS40245 or SEEN202_RS40130)

16. GDP-D-Mannose Dehydratase, EC 4.2.1.47
   GDP-alpha-D-mannose(2-) => GDP-4-dehydro-6-deoxy-alpha-D-mannose(2-) + H2O  (cytosol)
   Genes: SEEN202_RS40110 or WP_000048160.1

17. GDP-L-Fucose Synthase, EC 1.1.1.271
   GDP-4-dehydro-6-deoxy-alpha-D-mannose(2-) + H+ + NADPH => GDP-L-fucose(2-) + NADP+  (cytosol)
   Genes: SEEN202_RS40115

18. Alpha-galactosidase (EC 3.2.1.22)
   H2O + mannotriose (beta-1,4) <=> D-Galactose + Melibiose  (cytosol)
   Genes: SEEN202_RS36835

19. mannitol:NAD+ 1-oxidoreductase
   D-Mannitol + NAD+ <=> H+ + D-Mannose + NADH  (cytosol)
   Genes: WP_000965540.1

20. Hexokinase (D-Mannose:ATP), EC 2.7.1.1, 2.7.1.7
   ATP + D-Mannose => ADP + H+ + D-Mannose 6-phosphate  (cytosol)

21. Phosphomannomutase, EC 5.4.2.8
   D-Mannose 1-phosphate <=> D-Mannose 6-phosphate  (cytosol)
   Genes: SEEN202_RS40250 or SEEN202_RS40135 or WP_000790549.1

22. L-rhamnose isomerase, EC 5.3.1.14
   L-Rhamnose <=> L-Rhamnulose  (cytosol)
   Genes: (SEEN202_RS25875 or WP_000211476.1) or (SEEN202_RS25875 or WP_000211476.1)

23. rhamnulokinase, EC 2.7.1.5
   ATP + L-Rhamnulose => ADP + H+ + L-Rhamnulose 1-phosphate  (cytosol)
   Genes: SEEN202_RS25880 or WP_000143970.1

24. D-Sorbitol Dehydrogenase (D-Fructose Producing), EC 1.1.1.14, 1.1.1.15
   NAD+ + D-glucitol => D-Fructose + H+ + NADH  (cytosol)

25. Hexokinase (D-Fructose:ATP), EC 2.7.1.1, 2.7.1.4
   ATP + D-Fructose => ADP + D-Fructose 6-phosphate + H+  (cytosol)
   Genes: SEEN202_RS25980 or WP_001219270.1

26. Ketohexokinase, EC 2.7.1.3
   ATP + D-Fructose => ADP + D-Fructose 1-phosphate + H+  (cytosol)
   Genes: SEEN202_RS34300

27. xylose isomerase, EC 5.3.1.5
   D-glucose <=> D-Fructose  (cytosol)
   Genes: (SEEN202_RS45780 or WP_001149561.1) or (SEEN202_RS44675 or WP_000790042.1)

28. salicylaldehyde:NAD+ oxidoreductase
   H2O + NAD+ + Salicylaldehyde <=> 2 H+ + NADH + Salicylic acid, o-Hydroxybenzoic acid  (cytosol)
   Genes: WP_000799940.1 or SEEN202_RS45175 or WP_001289138.1

Genes: WP_000350272.1, SEEN202_RS43595, SEEN202_RS43495, WP_000844728.1, WP_001520529.1, WP_001748281.1, SEEN202_RS26075, WP_000136809.1, SEEN202_RS29925, SEEN202_RS38490, SEEN202_RS46915, SEEN202_RS26170, WP_000724126.1, SEEN202_RS29460, SEEN202_RS29465, WP_000806780.1, SEEN202_RS29450, SEEN202_RS33225, SEEN202_RS39620, WP_001520582.1, WP_000091249.1, SEEN202_RS40115, SEEN202_RS40110, WP_000048160.1, SEEN202_RS25980, WP_001219270.1, SEEN202_RS34300, SEEN202_RS45900, WP_026036968.1, SEEN202_RS40130, SEEN202_RS40245, SEEN202_RS31065, WP_001170618.1, SEEN202_RS26000, SEEN202_RS36835, WP_000965540.1, SEEN202_RS40250, SEEN202_RS40135, WP_000790549.1, SEEN202_RS25875, WP_000211476.1, SEEN202_RS25880, WP_000143970.1, SEEN202_RS25870, WP_001179700.1, SEEN202_RS26360, WP_000799940.1, SEEN202_RS45175, WP_001289138.1, WP_000706377.1, WP_000706323.1, WP_000706493.1, SEEN202_RS47065, SEEN202_RS29380, SEEN202_RS44125, SEEN202_RS45780, WP_001149561.1, SEEN202_RS44675, WP_000790042.1

Subsystem: Fructose and mannose metabolism